One subsystem of 1882754.0 (lanl/friendlyNets), a genome-scale metabolic model of Clostridium sp. DSM 4029: 10 reactions and 8 genes.
The model file names no subsystems; reactions are grouped by the subsystem or pathway that their identifiers have in BiGG, VMH, KEGG or MetaCyc, so a group may be only a fragment of its pathway.

1. 5-methyltetrahydrofolate:NADP+ oxidoreductase, EC 1.5.1.20
   5-Methyltetrahydrofolate + NADP <=> 5-10-Methylenetetrahydrofolate + NADPH + H+  (cytosol)
   Genes: WP_268062430.1

2. 5,10-methylenetetrahydrofolate:NADP+ oxidoreductase, EC 1.5.1.5
   NADP + 5-10-Methylenetetrahydrofolate <=> 5-10-Methenyltetrahydrofolate + NADPH  (cytosol)
   Genes: WP_268062401.1

3. 5,10-Methenyltetrahydrofolate 5-hydrolase(decyclizing), EC 3.5.4.9
   H2O + 5-10-Methenyltetrahydrofolate <=> H+ + 10-Formyltetrahydrofolate  (cytosol)
   Genes: WP_268062401.1

4. 5-Formiminotetrahydrofolate ammonia-lyase (cyclizing), EC 4.3.1.4
   NH3 + 5-10-Methenyltetrahydrofolate => 5-Formiminotetrahydrofolate + 2 H+  (cytosol)
   Genes: WP_268061028.1

5. rxn03005, EC 2.1.2.2
   N-Formyl-GAR + 2 H+ + Tetrahydrofolate <=> GAR + H2O + 5-10-Methenyltetrahydrofolate  (cytosol)
   Genes: WP_268062920.1 or WP_268061997.1

6. S-Aminomethyldihydrolipoylprotein:(6S)-tetrahydrofolate aminomethyltransferase (ammonia-forming), EC 2.1.2.10
   H2O + 5-10-Methenyltetrahydrofolate <=> H+ + 5-Formyltetrahydrofolate  (cytosol)
   Genes: WP_268060986.1

7. 5-Formyltetrahydrofolate cyclo-ligase (ADP-forming), EC 6.3.3.2
   5-Formyltetrahydrofolate + ATP => ADP + Phosphate + 5-10-Methenyltetrahydrofolate  (cytosol)
   Genes: WP_268060069.1

8. Dihydrofolate:NADP+ oxidoreductase, EC 1.5.1.3
   Folate + NADPH + H+ => NADP + Dihydrofolate  (cytosol)

9. 5,6,7,8-Tetrahydrofolate:NADP+ oxidoreductase, EC 1.5.1.3
   NADPH + H+ + Dihydrofolate => NADP + Tetrahydrofolate  (cytosol)

10. Formate:tetrahydrofolate ligase (ADP-forming), EC 6.3.4.3
   ATP + Formate + Tetrahydrofolate => ADP + Phosphate + 10-Formyltetrahydrofolate  (cytosol)
   Genes: WP_268062781.1

Genes: WP_268062430.1, WP_268062401.1, WP_268061028.1, WP_268060069.1, WP_268062781.1, WP_268062920.1, WP_268061997.1, WP_268060986.1

Subsystem: One carbon pool by folate